One subsystem of AGORA2 Streptococcus pyogenes str Manfredo, a genome-scale metabolic model of Streptococcus pyogenes str Manfredo, version 2.01: 4 reactions and 5 genes.

reaction | equation | compartment | EC | gene rule | PMID
Acetoacetyl Coenzyme A:Acetate Coa-Transferase | Acetoacetate + ATP + CoA → Acetoacetyl-CoA + AMP + Diphosphate | cytosol | 6.2.1.16 | unknown gene and SPYM_RS07200 | -
2-Oxobutanoate formate lyase | 2-Oxobutanoate + CoA → Formate + Propanoyl-CoA | cytosol | 2.3.1.54 | SPYM_RS08565 or SPYM_RS01625 | -
Phosphate acetyltransferase | phosphate + Propanoyl-CoA → CoA + Propanoyl phosphate | cytosol | 2.3.1.8 | SPYM_RS04825 | -
Propionate kinase | ADP + Propanoyl phosphate ⇌ ATP + Propionate | cytosol | 2.7.2.1 | SPYM_RS00685 | -

Subsystem: Propanoate metabolism